succinate to cytochrome bd oxidase electron transfer in an organism or community that the file does not name
Subsystem of L_lactis_NZ9000 (DriesClose/Validation-PaRMMoSaHN), a genome-scale metabolic model of an organism or community that the file does not name. It holds 8 reactions and 3 genes.

1. cytochrome oxidase bd (ubiquinol-8: 2 protons) (periplasm), EC 7.1.1.7, 1.10.3.14
   2 H+ [cytosol] + 0.5 O2 [cytosol] + Ubiquinol-8 [cytosol] => H2O [cytosol] + 2 H+ [extracellular space] + Ubiquinone-8 [cytosol]
   Genes: KDHFCO_09640 and KDHFCO_09645

2. ubiquinol oxidase, EC 7.1.1.7, 1.10.3.14
   4 H+ [cytosol] + O2 [cytosol] + 2 Ubiquinol-8 [cytosol] => 2 H2O [cytosol] + 4 H+ [extracellular space] + 2 Ubiquinone-8 [cytosol]
   Genes: KDHFCO_09640 and KDHFCO_09645

3. fumarate reductase, EC 1.3.5.1
   Fumarate + Menaquinol 8 => Succinate + Menaquinone 8  (cytosol)
   Genes: KDHFCO_02040

4. fumarate reductase complex (i.e. FRD, involved in anaerobic respiration, repressed in aerobic respiration), EC 1.3.5.1
   Succinate + Ubiquinone-8 => Fumarate + Ubiquinol-8  (cytosol)

5. fumarate reductase, EC 1.3.5.1
   Fumarate + 2-Demethylmenaquinol 8 => Succinate + 2-Demethylmenaquinone 8  (cytosol)
   Genes: KDHFCO_02040

6. Succinic dehydrogenase, EC 1.3.5.1
   Succinate + Ubiquinone-6 => Fumarate + Ubiquinol-6  (cytosol)

7. succinate dehydrogenase (menaquinol 7:0 proton), EC 1.3.5.1
   Fumarate [cytosol] + mql7 [extracellular space] <=> Succinate [cytosol] + Menaquinone 7 [extracellular space]
   Genes: KDHFCO_02040

8. succinate dehydrogenase (methylmenaquinol 7: 0proton), EC 1.3.5.1
   Fumarate [cytosol] + methymenaquinol 7 [extracellular space] => Succinate [cytosol] + methylmenaquinone 7 [extracellular space]
   Genes: KDHFCO_02040